# Methane metabolism - Synechococcus elongatus UTEX 2973
KEGG pathway syu00680
Organism: Synechococcus elongatus UTEX 2973 (Prokaryotes > Bacteria > Cyanobacteriota > Synechococcus)
Genes are placed on KEGG's reference pathway by orthology. The organism may not use every step.
Class: Metabolism > Energy metabolism

Formaldehyde assimilation, xylulose monophosphate pathway (module M00344, partly present)
Step 1: Formaldehyde => Glycerone. Reaction R01440. No gene is listed for this step.
Step 2: Glycerone => Glycerone phosphate. Reaction R01011. No gene is listed for this step.
Step 3: Glycerone phosphate <=> D-Fructose 1,6-bisphosphate. D-Fructose 1,6-bisphosphate <=> Glycerone phosphate + D-Glyceraldehyde 3-phosphate (R01068, EC 4.1.2.13). Catalysed by fructose-bisphosphate aldolase, class II: M744_09355.
Step 4: D-Fructose 1,6-bisphosphate => D-Fructose 6-phosphate. D-Fructose 1,6-bisphosphate + H2O <=> D-Fructose 6-phosphate + Orthophosphate (R00762, EC 3.1.3.11). Catalysed by fructose-1,6-bisphosphatase I: M744_04600; fructose-1,6-bisphosphatase II / sedoheptulose-1,7-bisphosphatase: M744_00435.

Further reactions
  Glycine => L-Serine. 5,10-Methylenetetrahydrofolate + Glycine + H2O <=> Tetrahydrofolate + L-Serine (R00945, EC 2.1.2.1). Catalysed by glycine hydroxymethyltransferase: glyA (M744_01610).
  L-Serine => Hydroxypyruvate. L-Serine + Glyoxylate <=> Hydroxypyruvate + Glycine (R00588, EC 2.6.1.45). Catalysed by alanine-glyoxylate transaminase / serine-glyoxylate transaminase / serine-pyruvate transaminase: M744_05555.
  2-Phospho-D-glycerate <=> Phosphoenolpyruvate. 2-Phospho-D-glycerate <=> Phosphoenolpyruvate + H2O (R00658, EC 4.2.1.11). Catalysed by enolase 1/2/3: eno (M744_13630).
  Phosphoenolpyruvate => Oxaloacetate. Orthophosphate + Oxaloacetate <=> H2O + Phosphoenolpyruvate + CO2 (R00345, EC 4.1.1.31). Catalysed by phosphoenolpyruvate carboxylase: M744_05060.
  Acetate <=> Acetyl phosphate. ATP + Acetate <=> ADP + Acetyl phosphate (R00315, EC 2.7.2.1). Catalysed by acetate kinase: M744_05995.
  Acetate <=> Acetyl-CoA. ATP + Acetate + CoA <=> AMP + Diphosphate + Acetyl-CoA (R00235, EC 6.2.1.1). Catalysed by acetyl-CoA synthetase: M744_09855.
  5-Amino-6-(1-D-ribitylamino)uracil => 5-Amino-5-(4-hydroxybenzyl)-6-(D-ribitylimino)-5,6-dihydrouracil. 5-Amino-6-(1-D-ribitylamino)uracil + L-Tyrosine + S-Adenosyl-L-methionine <=> 5-Amino-5-(4-hydroxybenzyl)-6-(D-ribitylimino)-5,6-dihydrouracil + Iminoglycine + L-Methionine + 5'-Deoxyadenosine (R12161, EC 2.5.1.147). Catalysed by 5-amino-6-(D-ribitylamino)uracil---L-tyrosine 4-hydroxyphenyl transferase: M744_13360.
  5-Amino-5-(4-hydroxybenzyl)-6-(D-ribitylimino)-5,6-dihydrouracil => 7,8-Didemethyl-8-hydroxy-5-deazariboflavin. 5-Amino-5-(4-hydroxybenzyl)-6-(D-ribitylimino)-5,6-dihydrouracil + S-Adenosyl-L-methionine <=> 7,8-Didemethyl-8-hydroxy-5-deazariboflavin + Ammonia + L-Methionine + 5'-Deoxyadenosine (R12162, EC 4.3.1.32). Catalysed by 7,8-didemethyl-8-hydroxy-5-deazariboflavin synthase: M744_12275.
  (2R)-O-Phospho-3-sulfolactate => (2R)-3-Sulfolactate. (2R)-O-Phospho-3-sulfolactate + H2O <=> (2R)-3-Sulfolactate + Orthophosphate (R05789, EC 3.1.3.71). Catalysed by 2-phosphosulfolactate phosphatase: M744_03230.
  D-Fructose 6-phosphate => D-Fructose 1,6-bisphosphate. ATP + D-Fructose 6-phosphate <=> ADP + D-Fructose 1,6-bisphosphate (R00756, EC 2.7.1.11). Catalysed by ATP-dependent phosphofructokinase / diphosphate-dependent phosphofructokinase: M744_13890.
  3-Phospho-D-glycerate => 3-Phosphonooxypyruvate. 3-Phospho-D-glycerate + NAD+ <=> 3-Phosphonooxypyruvate + NADH + H+ (R01513, EC 1.1.1.95). Catalysed by D-3-phosphoglycerate dehydrogenase / 2-oxoglutarate reductase: M744_08505.
  L-Serine => 5,10-Methylenetetrahydromethanopterin. L-Serine + 5,6,7,8-Tetrahydromethanopterin <=> 5,10-Methylenetetrahydromethanopterin + Glycine + H2O (R09099, EC 2.1.2.1). Catalysed by glycine hydroxymethyltransferase: glyA.
  2-Phospho-D-glycerate <=> 3-Phospho-D-glycerate (R01518, EC 5.4.2.12). Catalysed by 2,3-bisphosphoglycerate-independent phosphoglycerate mutase: M744_00620.
  Pyruvate => Phosphoenolpyruvate. ATP + Pyruvate + H2O <=> AMP + Phosphoenolpyruvate + Orthophosphate (R00199, EC 2.7.9.2). Catalysed by pyruvate, water dikinase: M744_12840.
  S-(Hydroxymethyl)glutathione => S-Formylglutathione. S-(Hydroxymethyl)glutathione + NAD+ <=> S-Formylglutathione + NADH + H+ (R06983, EC 1.1.1.284). Catalysed by S-(hydroxymethyl)glutathione dehydrogenase / alcohol dehydrogenase: M744_00670.
  S-Formylglutathione => Formate. S-Formylglutathione + H2O <=> Formate + Glutathione (R00527, EC 3.1.2.12). Catalysed by S-formylglutathione hydrolase: M744_00675.
